# Sulfur cycle - Neisseria lisongii
KEGG pathway nls01320
Organism: Neisseria lisongii (Prokaryotes > Bacteria > Betaproteobacteria > Neisseria)
The steps and any description are KEGG's general ones. This genome's genes are matched to them by orthology.
Class: Pathway map

Assimilatory sulfate reduction, sulfate => H2S (module M00176, partly present):
Step 1: Sulfate => Adenylyl sulfate. ATP + Sulfate <=> Diphosphate + Adenylyl sulfate (R00529, EC 2.7.7.4). Catalysed by sulfate adenylyltransferase subunit 1: PJU73_04290; sulfate adenylyltransferase subunit 2: cysD (PJU73_03600).
Step 2: Adenylyl sulfate => 3'-Phosphoadenylyl sulfate. Reaction R00509. No gene is listed for this step.
Step 3: 3'-Phosphoadenylyl sulfate => Sulfite. Thioredoxin + 3'-Phosphoadenylyl sulfate <=> Thioredoxin disulfide + Sulfite + Adenosine 3',5'-bisphosphate (R02021, EC 1.8.4.8). Catalysed by phosphoadenosine phosphosulfate reductase: PJU73_03225.
Step 4: Sulfite => Hydrogen sulfide. Hydrogen sulfide + 3 NADP+ + 3 H2O <=> Sulfite + 3 NADPH + 3 H+ (R00858, EC 1.8.1.2). Catalysed by sulfite reductase (NADPH) flavoprotein alpha-component: PJU73_05035; sulfite reductase (NADPH) hemoprotein beta-component: cysI (PJU73_05005).

Further reactions:
Hydrogen sulfide => L-Cysteine. O-Acetyl-L-serine + Hydrogen sulfide <=> L-Cysteine + Acetate (R00897, EC 2.5.1.47). Catalysed by cysteine synthase: cysK (PJU73_05010).

Modules complete in this genome:
Cysteine biosynthesis, serine => cysteine (M00021)
